One subsystem of KBase model GCF_000626675.1, a genome-scale metabolic model of Corynebacterium glyciniphilum AJ 3170: 3 reactions and 3 genes.
The model file names no subsystems; reactions are grouped by the subsystem or pathway that their identifiers have in BiGG, VMH, KEGG or MetaCyc, so a group may be only a fragment of its pathway.

1. 6-Carboxyhexanoyl-CoA:L-alanine C-carboxyhexanoyltransferase (decarboxylating), EC 2.3.1.47
   L-Alanine + H+ + Pimeloyl-CoA => CoA + CO2 + 8-Amino-7-oxononanoate  (cytosol)
   Genes: CGLY_RS02115
   KEGG R03210

2. S-Adenosyl-L-methionine:8-amino-7-oxononanoate aminotransferase, EC 2.6.1.62
   S-Adenosyl-L-methionine + 8-Amino-7-oxononanoate <=> 7-8-Diaminononanoate + S-Adenosyl-4-methylthio-2-oxobutanoate  (cytosol)
   Genes: CGLY_RS02120
   KEGG R03231

3. 7,8-Diaminononanoate:carbon-dioxide cyclo-ligase, EC 6.3.3.3
   ATP + CO2 + 7-8-Diaminononanoate => ADP + Phosphate + 3 H+ + Dethiobiotin  (cytosol)
   Genes: CGLY_RS02125
   KEGG R03182

Genes: CGLY_RS02120, CGLY_RS02125, CGLY_RS02115

Subsystem: Biotin metabolism